Exchange and demand reactions in an organism or community that the file does not name
Subsystem of miBC2022_Anaerotardibacter_muris_CLA_AA_M13-draft (thh32/MiMiC2), a genome-scale metabolic model of an organism or community that the file does not name. It holds 84 reactions.

Boundary reactions, extracellular space, leaves the system: H2O; Taurocholate; Taurine; Cholate; Glycochenodeoxycholate; Glycine; Chenodiol; Taurochenodeoxycholate; Glycocholate; Phosphate; L-Glutamate; Heme; Zn2+; L-Aspartate; L-Arginine; L-Glutamine; Ornithine; L-Histidine; Co2+; L-Malate; Na+; L-Alanine; H+; L-Methionine; L-Proline; L-Cysteine; NH3; Cd2+; Cu2+; D-Fructose; Fumarate; Puromycin; Succinate; L-Asparagine; Hg2+; Mg; Pb; Nicotinamide; NADP; NAD; mql7; Menaquinone 7; methymenaquinol 7; methylmenaquinone 7; Folate; Siroheme; 3alpha,7alpha-Dihydroxy-12-oxo-5beta-cholanate; (5beta,7alpha,12alpha)-7,12-dihydroxy-3-oxocholan-24-oate; (3beta,5beta,7alpha,12alpha)-3,7,12-trihydroxycholan-24-oate; CO2; O2; 5-Methylthio-D-ribose; Acetate; Propionate; Urea; (R)-1,2-Propanediol; 1,2-Propanediol; Acetaldehyde; HCN; DMSO; Methyl sulfide; Ethanol; Formaldehyde; D-Glyceraldehyde; H2O2; H2S; H2; indol; Molybdate; Nitrous oxide; NO; Propanal; (CH3)3NO; Methane; CO; N2; ACTN; BDOH; hn; n-Butanol; Acetone; 1,3-Propanediol; Butyrate.
Boundary reactions, cytosol, leaves the system: p-Cresol.